Unassigned in Edwardsiella tarda C07 087
Subsystem of AGORA2 Edwardsiella tarda C07 087, a genome-scale metabolic model of Edwardsiella tarda C07 087, version 2.01. It holds 5 reactions and 7 genes.

- ATP + H+ + Propionate -> Propinol adenylate + Diphosphate in the cytosol. Propanoate:CoA ligase (AMP-forming) irreversible, encoded by WP_015460711.1 or ETAC_RS00850.
- Propinol adenylate + CoA <-> AMP + H+ + Propanoyl-CoA in the cytosol. Propinol Adenylate:Coa Ligase (AMP-Forming) Ec:6.2.1.17 Ec:6.2.1.1, encoded by WP_015460711.1 or ETAC_RS00850.
- ATP + D-glycerate -> 3-Phospho-D-glycerate + ADP + H+ in the cytosol. ATP:(R)-Glycerate 3-Phosphotransferase Ec:2.7.1.31, encoded by (ETAC_RS15920 or WP_015462464.1) or (WP_015461463.1 or ETAC_RS07805).
- Isocitrate + NADP+ <-> oxalatosuccinate(3-) + H+ + NADPH in the cytosol. Isocitrate:NADP+ Oxidoreductase (Decarboxylating) Ec:1.1.1.42, encoded by ETAC_RS09715.
- oxalatosuccinate(3-) + H+ -> 2-Oxoglutarate + CO2 in the cytosol. Oxalosuccinate:NADP+ Oxidoreductase (Decarboxylating) Ec:1.1.1.42, encoded by ETAC_RS09715.

Genes: ETAC_RS09715, WP_015460711.1, ETAC_RS00850, ETAC_RS15920, WP_015462464.1, WP_015461463.1, ETAC_RS07805